Lactobacillus johnsonii strain 987_LJOH (Tjmoutinho/Lactobacillus): Reactions with no subsystem (part 1 of 2)
Organism: Lactobacillus johnsonii
243 reactions and 183 genes.

1. N-Acyl-L-aspartate amidohydrolase, EC 3.5.1.15
   H2O + N-Acyl-L-aspartate <=> L-Aspartate + Carboxylic acid  (cytosol)
   Genes: 33959_._146_._peg_._1247 or 33959_._146_._peg_._1432 or 33959_._146_._peg_._434

2. aminopeptidase, EC 3.4.13.18
   H2O + gly-asp-L <=> Glycine + L-Aspartate  (cytosol)
   Genes: 33959_._146_._peg_._1922 or 33959_._146_._peg_._1274

3. Gly-Phe aminopeptidase, EC 3.4.11.2
   H2O + Gly-Phe <=> Glycine + L-Phenylalanine  (cytosol)
   Genes: 33959_._146_._peg_._1922 or 33959_._146_._peg_._1274

4. aminopeptidase, EC 3.4.13.18
   H2O + L-alanylglycine <=> Glycine + L-Alanine  (cytosol)
   Genes: 33959_._146_._peg_._1922 or 33959_._146_._peg_._1274

5. Gly-Try aminopeptidase, EC 3.4.11.2
   H2O + Gly-Tyr <=> Glycine + L-Tyrosine  (cytosol)
   Genes: 33959_._146_._peg_._1922 or 33959_._146_._peg_._1274

6. aminopeptidase, EC 3.4.13.18
   H2O + Gly-Gln <=> Glycine + L-Glutamine  (cytosol)
   Genes: 33959_._146_._peg_._1922 or 33959_._146_._peg_._1274

7. Gly-Cys aminopeptidase, EC 3.4.11.2
   H2O + Gly-Cys <=> Glycine + L-Cysteine  (cytosol)
   Genes: 33959_._146_._peg_._1922 or 33959_._146_._peg_._1274

8. methionyl aminopeptidase
   H2O + gly-glu-L <=> L-Glutamate + Glycine  (cytosol)
   Genes: 33959_._146_._peg_._1922 or 33959_._146_._peg_._1274

9. 10-Formyltetrahydrofolate:L-glutamate ligase (ADP-forming), EC 6.3.2.12, 6.3.2.17
   ATP + L-Glutamate + 10-Formyltetrahydrofolate => ADP + Phosphate + H+ + 10-Formyl-THF-L-glutamate  (cytosol)
   Genes: 33959_._146_._peg_._1046 and 33959_._146_._peg_._1046

10. methionyl aminopeptidase
   H2O + ala-L-glu-L <=> L-Glutamate + L-Alanine  (cytosol)
   Genes: 33959_._146_._peg_._1922 or 33959_._146_._peg_._1274

11. 4-Hydroxy-L-glutamate:2-oxoglutarate aminotransferase, EC 2.6.1.23
   2-Oxoglutarate + 4-Hydroxy-L-glutamate <=> L-Glutamate + 4-Hydroxy-2-oxoglutarate  (cytosol)
   Genes: 33959_._146_._peg_._1002

12. ATP:L-glutamate 1-phosphotransferase, EC 2.7.2.13
   ATP + L-Glutamate + H+ <=> ADP + L-Glutamyl 1-phosphate  (cytosol)
   Genes: 33959_._146_._peg_._955

13. GramPositiveBiomass auto biomass
   41.2914 ATP + 0.00793966 NAD + 0.00793966 NADP + 0.00793966 CoA + 0.00793966 FAD + 0.00793966 Pyridoxal phosphate + 0.00793966 S-Adenosyl-L-methionine + 0.261005 L-Glutamate + 0.00793966 Heme + 0.00793966 Mn2+ + 0.409331 Glycine + 0.00793966 Zn2+ + 0.267561 L-Alanine + 0.0424026 GTP + 0.323695 L-Lysine + 0.148326 L-Aspartate + 0.00793966 GSH + 0.00793966 Sulfate + 0.193398 L-Arginine + 0.0261242 CTP + 0.261005 L-Glutamine + 0.216753 L-Serine + 0.00793966 TPP + 0.00793966 Cu2+ + 0.113498 L-Methionine + 0.0282247 UTP + 0.00793966 Ca2+ + 0.0544956 L-Tryptophan + 0.176189 L-Phenylalanine + 41.257 H+ + 0.11104 L-Tyrosine + 0.056954 L-Cysteine + 0.00793966 Tetrahydrofolate + 0.00793966 Cl- + 0.34746 L-Leucine + 0.0174865 dATP + 0.00793966 Putrescine + 0.0819482 L-Histidine + 0.161028 L-Proline + 0.148326 L-Asparagine + 0.00793966 Co2+ + 0.307716 L-Valine + 0.186842 L-Threonine + 0.00793966 Calomide + 0.00793966 10-Formyltetrahydrofolate + 0.00793966 K+ + 0.00793966 Riboflavin + 0.00939102 dGTP + 0.00793966 Mg + 0.00793966 Spermidine + 0.270429 L-Isoleucine + 0.00793966 5-Methyltetrahydrofolate + 0.00939102 dCTP + 0.0174865 TTP + 0.00793966 Siroheme + 0.00180606 Bactoprenyl diphosphate + 0.00793966 Fe2+ + 0.00793966 fe3 + 0.00180606 tcam + 0.00793966 ACP + 0.00793966 2-Demethylmenaquinone 8 + 0.00793966 Menaquinone 8 + 0.00858713 phosphatidylethanolamine dioctadecanoyl + 0.00858713 Phosphatidylglycerol dioctadecanoyl + 0.00793966 Ubiquinone-8 + 0.00180606 Peptidoglycan polymer (n subunits) + 0.00180606 glycerol teichoic acid (n=45), linked, unsubstituted + 0.00180606 glycerol teichoic acid (n=45), linked, D-ala substituted + 0.00180606 glycerol teichoic acid (n=45), linked, glucose substituted + 0.00858713 Diisoheptadecanoylphosphatidylethanolamine + 0.00858713 Dianteisoheptadecanoylphosphatidylethanolamine + 0.00858713 Diisoheptadecanoylphosphatidylglycerol + 0.00858713 Dianteisoheptadecanoylphosphatidylglycerol + 0.00180606 Stearoyllipoteichoic acid (n=24), linked, unsubstituted + 0.00180606 Isoheptadecanoyllipoteichoic acid (n=24), linked, unsubstituted + 0.00180606 Anteisoheptadecanoyllipoteichoic acid (n=24), linked, unsubstituted + 0.00180606 Stearoyllipoteichoic acid (n=24), linked, glucose substituted + 0.00180606 Isoheptadecanoyllipoteichoic acid (n=24), linked, glucose substituted + 0.00180606 Anteisoheptadecanoyllipoteichoic acid (n=24), linked, glucose substituted + 0.00180606 Stearoyllipoteichoic acid (n=24), linked, N-acetyl-D-glucosamine + 0.00180606 Isoheptadecanoyllipoteichoic acid (n=24), linked, N-acetyl-D-glucosamine + 0.00180606 Anteisoheptadecanoyllipoteichoic acid (n=24), linked, N-acetyl-D-glucosamine + 0.00180606 Stearoyllipoteichoic acid (n=24), linked, D-alanine substituted + 0.00180606 Isoheptadecanoyllipoteichoic acid (n=24), linked, D-alanine substituted + 0.00180606 Anteisoheptadecanoyllipoteichoic acid (n=24), linked, D-alanine substituted + 0.00858713 Stearoylcardiolipin (B. subtilis) + 0.00858713 Isoheptadecanoylcardiolipin (B. subtilis) + 0.00858713 Anteisoheptadecanoylcardiolipin (B. subtilis) + Protein biosynthesis + DNA replication + RNA transcription => 45.354 H2O + 41.257 ADP + 41.2491 Phosphate + 0.184901 PPi + 0.00793966 Dimethylbenzimidazole + 0.00793966 Cobinamide + Biomass + 0.00793966 apo-ACP + 0.00722423 Peptidoglycan polymer (n-1 subunits)  (cytosol)

14. Peptidoglycan subunit synthesis
   Undecaprenyl-diphospho-N-acetylmuramoyl--N-acetylglucosamine-L-ala-D-glu-meso-2-6-diaminopimeloyl-D-ala-D-ala + Peptidoglycan polymer (n-1 subunits) <=> Bactoprenyl diphosphate + Peptidoglycan polymer (n subunits)  (cytosol)
   Genes: 33959_._146_._peg_._1494 or 33959_._146_._peg_._1725 or 33959_._146_._peg_._66

15. Teichoic acid (D-alanine substituted) export, EC 3.6.3.40
   Prenol-45n teichoic acid-alanine substituted + Peptidoglycan polymer (n-1 subunits) => H+ + Undecaprenylphosphate + glycerol teichoic acid (n=45), linked, D-ala substituted  (cytosol)

16. Teichoic acid (unsubstituted) export, EC 3.6.3.40
   Prenol-45n teichoic acid + Peptidoglycan polymer (n-1 subunits) => H+ + Undecaprenylphosphate + glycerol teichoic acid (n=45), linked, unsubstituted  (cytosol)

17. Teichoic acid (glucose substituted) export, EC 3.6.3.40
   Prenol-45n teichoic acid-glucose substituted + Peptidoglycan polymer (n-1 subunits) => H+ + Undecaprenylphosphate + glycerol teichoic acid (n=45), linked, glucose substituted  (cytosol)

18. methionyl aminopeptidase
   H2O + ala-L-Thr-L <=> L-Alanine + L-Threonine  (cytosol)
   Genes: 33959_._146_._peg_._1922 or 33959_._146_._peg_._1274

19. aminopeptidase, EC 3.4.13.18
   H2O + Ala-Gln <=> L-Alanine + L-Glutamine  (cytosol)
   Genes: 33959_._146_._peg_._1922 or 33959_._146_._peg_._1274

20. aminopeptidase, EC 3.4.13.18
   H2O + ala-L-asp-L <=> L-Alanine + L-Aspartate  (cytosol)
   Genes: 33959_._146_._peg_._1922 or 33959_._146_._peg_._1274

21. aminopeptidase, EC 3.4.13.18
   H2O + Ala-His <=> L-Alanine + L-Histidine  (cytosol)
   Genes: 33959_._146_._peg_._1922 or 33959_._146_._peg_._1274

22. methionyl aminopeptidase
   H2O + H+ + met-L-ala-L <=> L-Alanine + L-Methionine  (cytosol)
   Genes: 33959_._146_._peg_._1922 or 33959_._146_._peg_._1274

23. aminopeptidase, EC 3.4.13.18
   H2O + Gly-Met <=> Glycine + L-Methionine  (cytosol)
   Genes: 33959_._146_._peg_._1922 or 33959_._146_._peg_._1274

24. Gly-Leu aminopeptidase, EC 3.4.11.2
   H2O + Gly-Leu <=> Glycine + L-Leucine  (cytosol)
   Genes: 33959_._146_._peg_._1922 or 33959_._146_._peg_._1274

25. Glycodeoxycholate amidohydrolase, EC 3.5.1.24
   H2O + Glycodeoxycholate <=> Glycine + Deoxycholate  (cytosol)
   Genes: 33959_._146_._peg_._1813

26. methionyl aminopeptidase
   H2O + gly-asn-L <=> Glycine + L-Asparagine  (cytosol)
   Genes: 33959_._146_._peg_._1922 or 33959_._146_._peg_._1274

27. Taurodeoxycholate amidohydrolase, EC 3.5.1.24
   H2O + Taurodeoxycholate <=> Taurine + Deoxycholate  (cytosol)
   Genes: 33959_._146_._peg_._1813

28. thiazole phosphate synthesis
   ATP + L-Tyrosine + L-Cysteine + 1-deoxy-D-xylulose5-phosphate => H2O + CO2 + PPi + AMP + L-Alanine + 2 H+ + 4-Methyl-5--2-phosphoethyl-thiazole + 4-Hydroxy-benzylalcohol  (cytosol)
   Genes: 33959_._146_._peg_._1073

29. O-Acylcarnitine acylhydrolase, EC 3.1.1.28
   H2O + O-Acylcarnitine <=> Carboxylic acid + H+ + Carnitine  (cytosol)
   Genes: 33959_._146_._peg_._792

30. rxn07056, EC 3.5.1.1, 3.5.1.12, 3.5.1.19
   H2O + Amide <=> NH3 + Carboxylic acid  (cytosol)
   Genes: 33959_._146_._peg_._1368 or 33959_._146_._peg_._1574 or 33959_._146_._peg_._375

31. isohexadecanoyl-lipoteichoic acid synthesis (n=24), linked, unsubstituted, EC 2.7.8.12
   24 CDPglycerol + Diglucosyl-1,2 diisohexadecanoylglycerol <=> 24 CMP + 24 H+ + Isohexadecanoyllipoteichoic acid (n=24), linked, unsubstituted  (cytosol)
   Genes: 33959_._146_._peg_._1818

32. isohexadecanoyl-lipoteichoic acid synthesis (n=24), unlinked, D-alanine substituted
   24 ATP + 24 D-Alanine + Isohexadecanoyllipoteichoic acid (n=24), linked, unsubstituted => 24 PPi + 24 AMP + 48 H+ + Isohexadecanoyllipoteichoic acid (n=24), linked, D-alanine substituted  (cytosol)
   Genes: 33959_._146_._peg_._101 or 33959_._146_._peg_._102

33. isohexadecanoyl-lipoteichoic acid synthesis (n=24), linked, glucose substituted, EC 2.4.1.52
   24 UDP-glucose + Isohexadecanoyllipoteichoic acid (n=24), linked, unsubstituted <=> 24 UDP + Isohexadecanoyllipoteichoic acid (n=24), linked, glucose substituted  (cytosol)
   Genes: 33959_._146_._peg_._1825

34. (S,S)-Butane-2,3-diol:NAD+ oxidoreductase
   NAD + (S,S)-2,3-Butanediol <=> NADH + H+ + (S)-Acetoin  (cytosol)
   Genes: 33959_._146_._peg_._1853

35. DNA replication
   => DNA replication  (cytosol)
   Genes: (33959_._146_._peg_._1172 or 33959_._146_._peg_._572) and 33959_._146_._peg_._1092 and 33959_._146_._peg_._1178 and 33959_._146_._peg_._1179 and 33959_._146_._peg_._1186 and 33959_._146_._peg_._1207 and 33959_._146_._peg_._1287 and 33959_._146_._peg_._1308 and 33959_._146_._peg_._1518 and 33959_._146_._peg_._1519 and 33959_._146_._peg_._1812 and 33959_._146_._peg_._229 and 33959_._146_._peg_._235 and 33959_._146_._peg_._418 and 33959_._146_._peg_._420 and 33959_._146_._peg_._421 and 33959_._146_._peg_._424 and 33959_._146_._peg_._425 and 33959_._146_._peg_._725

36. ATP:D-ribose-5-phosphate 1-phosphotransferase, EC 2.7.1.18
   ATP + H+ + ribose-5-phosphate <=> ADP + Ribose 1,5-bisphosphate  (cytosol)
   Genes: 33959_._146_._peg_._1014

37. isohexadecanoyl-phosphatidate cytidylyltransferase, EC 2.7.7.41
   CTP + 1,2-diisohexadecanoyl-sn-glycerol 3-phosphate <=> PPi + H+ + CDP-1,2-diisohexadecanoylglycerol  (cytosol)
   Genes: 33959_._146_._peg_._1334

38. isohexadecanoyl-CDPdiacylglycerol:sn-glycerol-3-phosphate 3-phosphatidyltransferase, EC 2.7.8.5
   Glycerol-3-phosphate + CDP-1,2-diisohexadecanoylglycerol <=> CMP + Diisohexadecanoylphosphatidylglycerophosphate  (cytosol)
   Genes: 33959_._146_._peg_._802

39. rxn03463, EC 2.4.99.8
   CMP-N-acetylneuraminate + GT1a <=> CMP + H+ + GQ1  (cytosol)
   Genes: 33959_._146_._peg_._1281

40. Lactose galactohydrolase, EC 3.2.1.108, 3.2.1.23
   H2O + LACT <=> D-Glucose + Galactose  (cytosol)
   Genes: 33959_._146_._peg_._1996 or 33959_._146_._peg_._1996

41. Maltodextrin glucosidase (maltopentaose)
   H2O + Maltopentaose <=> D-Glucose + Maltotetraose  (cytosol)
   Genes: 33959_._146_._peg_._1618

42. Maltodextrin glucosidase (maltohexaose)
   H2O + Maltohexaose <=> D-Glucose + Maltopentaose  (cytosol)
   Genes: 33959_._146_._peg_._1618

43. Maltodextrin glucosidase (maltotetraose)
   H2O + Maltotetraose <=> D-Glucose + Amylotriose  (cytosol)
   Genes: 33959_._146_._peg_._1618

44. D-glucose aldose-ketose-isomerase, EC 5.3.1.5
   D-Glucose <=> D-Fructose  (cytosol)
   Genes: 33959_._146_._peg_._1009

45. ATP:D-fructose 6-phosphotransferase, EC 2.7.1.1, 2.7.1.4
   ATP + D-Fructose <=> ADP + H+ + D-fructose-6-phosphate  (cytosol)
   Genes: 33959_._146_._peg_._411

46. ITP:D-fructose-6-phosphate 1-phosphotransferase, EC 2.7.1.11
   ITP + D-fructose-6-phosphate <=> H+ + IDP + D-fructose-1,6-bisphosphate  (cytosol)
   Genes: 33959_._146_._peg_._469 or 33959_._146_._peg_._470

47. UTP:D-fructose-6-phosphate 1-phosphotransferase, EC 2.7.1.11
   UTP + D-fructose-6-phosphate <=> UDP + H+ + D-fructose-1,6-bisphosphate  (cytosol)
   Genes: 33959_._146_._peg_._469 or 33959_._146_._peg_._470

48. ADP:D-fructose-6-phosphate 1-phosphotransferase, EC 2.7.1.146
   ADP + D-fructose-6-phosphate <=> AMP + 2 H+ + D-fructose-1,6-bisphosphate  (cytosol)
   Genes: 33959_._146_._peg_._1940

49. CTP:D-fructose-6-phosphate 1-phosphotransferase, EC 2.7.1.11
   CTP + D-fructose-6-phosphate <=> H+ + CDP + D-fructose-1,6-bisphosphate  (cytosol)
   Genes: 33959_._146_._peg_._469 or 33959_._146_._peg_._470

50. D-mannose-6-phosphate aldose-ketose-isomerase, EC 5.3.1.8
   D-mannose-6-phosphate <=> D-fructose-6-phosphate  (cytosol)
   Genes: 33959_._146_._peg_._1003

51. D-glucose-6-phosphate aldose-ketose-isomerase, EC 5.3.1.9
   D-glucose-6-phosphate <=> D-fructose-6-phosphate  (cytosol)
   Genes: 33959_._146_._peg_._1009

52. Maltodextrin glucosidase (maltoheptaose)
   H2O + Maltoheptaose <=> D-Glucose + Maltohexaose  (cytosol)
   Genes: 33959_._146_._peg_._1618

53. Gal-beta1->3GalNAc-beta1->4Gal-beta1->4Glc-beta1->1'Cer galactohydrolase, EC 3.2.1.23
   H2O + GA1 <=> Galactose + GA2  (cytosol)
   Genes: 33959_._146_._peg_._1996

54. ATP:nucleoside-phosphate phosphotransferase, EC 2.7.4.4
   ATP + Nucleoside phosphate <=> ADP + NDP  (cytosol)
   Genes: 33959_._146_._peg_._1285

55. CDP-diacylglycerol synthetase (n-C14:1), EC 2.7.7.41
   CTP + 1,2-ditetradec-7-enoyl-sn-glycerol 3-phosphate <=> PPi + H+ + CDP-1,2-ditetradec-7-enoylglycerol  (cytosol)
   Genes: 33959_._146_._peg_._1334

56. Phosphatidylglycerol synthase (n-C14:1), EC 2.7.8.5
   Glycerol-3-phosphate + CDP-1,2-ditetradec-7-enoylglycerol <=> CMP + Phosphatidylglycerophosphate ditetradec-7-enoyl  (cytosol)
   Genes: 33959_._146_._peg_._802

57. Glycerophosphodiester phosphodiesterase (Glycerophosphoglycerol), EC 3.1.4.46
   H2O + Glycerophosphoglycerol <=> H+ + Glycerol-3-phosphate + Glycerol  (cytosol)
   Genes: 33959_._146_._peg_._515 or 33959_._146_._peg_._64

58. isopentadecanoyl-CDPdiacylglycerol:sn-glycerol-3-phosphate 3-phosphatidyltransferase, EC 2.7.8.5
   Glycerol-3-phosphate + CDP-1,2-diisopentadecanoylglycerol <=> CMP + Diisopentadecanoylphosphatidylglycerophosphate  (cytosol)
   Genes: 33959_._146_._peg_._802

59. anteisopentadecanoyl-CDPdiacylglycerol:sn-glycerol-3-phosphate 3-phosphatidyltransferase, EC 2.7.8.5
   Glycerol-3-phosphate + CDP-1,2-dianteisopentadecanoylglycerol <=> CMP + Dianteisopentadecanoylphosphatidylglycerophosphate  (cytosol)
   Genes: 33959_._146_._peg_._802

60. Phosphatidylglycerol synthase (n-C16:0), EC 2.7.8.5
   Glycerol-3-phosphate + CDP-1,2-dihexadecanoylglycerol <=> CMP + Phosphatidylglycerophosphate dihexadecanoyl  (cytosol)
   Genes: 33959_._146_._peg_._802

61. Phosphatidylglycerol synthase (n-C18:1), EC 2.7.8.5
   Glycerol-3-phosphate + CDP-1,2-dioctadec-11-enoylglycerol <=> CMP + Phosphatidylglycerophosphate dioctadec-11-enoyl  (cytosol)
   Genes: 33959_._146_._peg_._802

62. Phosphatidylglycerol synthase (n-C18:0), EC 2.7.8.5
   Glycerol-3-phosphate + CDP-1,2-dioctadecanoylglycerol <=> CMP + Phosphatidylglycerophosphate dioctadecanoyl  (cytosol)
   Genes: 33959_._146_._peg_._802

63. anteisoheptadecanoyl-CDPdiacylglycerol:sn-glycerol-3-phosphate 3-phosphatidyltransferase, EC 2.7.8.5
   Glycerol-3-phosphate + CDP-1,2-dianteisoheptadecanoylglycerol <=> CMP + Dianteisoheptadecanoylphosphatidylglycerophosphate  (cytosol)
   Genes: 33959_._146_._peg_._802

64. anteisoheptadecanoyl-Phosphatidylglycerophosphate phosphohydrolase, EC 3.1.3.27
   H2O + Dianteisoheptadecanoylphosphatidylglycerophosphate => Phosphate + H+ + Dianteisoheptadecanoylphosphatidylglycerol  (cytosol)

65. anteisoheptadecanoyl-cardiolipin synthase
   2 Dianteisoheptadecanoylphosphatidylglycerol => Glycerol + Anteisoheptadecanoylcardiolipin (B. subtilis)  (cytosol)

66. Phosphatidylglycerol synthase (n-C14:0), EC 2.7.8.5
   Glycerol-3-phosphate + CDP-1,2-ditetradecanoylglycerol <=> CMP + Phosphatidylglycerophosphate ditetradecanoyl  (cytosol)
   Genes: 33959_._146_._peg_._802

67. isoheptadecanoyl-CDPdiacylglycerol:sn-glycerol-3-phosphate 3-phosphatidyltransferase, EC 2.7.8.5
   Glycerol-3-phosphate + CDP-1,2-diisoheptadecanoylglycerol <=> CMP + Diisoheptadecanoylphosphatidylglycerophosphate  (cytosol)
   Genes: 33959_._146_._peg_._802

68. isoheptadecanoyl-Phosphatidylglycerophosphate phosphohydrolase, EC 3.1.3.27
   H2O + Diisoheptadecanoylphosphatidylglycerophosphate => Phosphate + H+ + Diisoheptadecanoylphosphatidylglycerol  (cytosol)

69. isoheptadecanoyl-cardiolipin synthase
   2 Diisoheptadecanoylphosphatidylglycerol => Glycerol + Isoheptadecanoylcardiolipin (B. subtilis)  (cytosol)

70. isotetradecanoyl-CDPdiacylglycerol:sn-glycerol-3-phosphate 3-phosphatidyltransferase, EC 2.7.8.5
   Glycerol-3-phosphate + CDP-1,2-diisotetradecanoylglycerol <=> CMP + Diisotetradecanoylphosphatidylglycerophosphate  (cytosol)
   Genes: 33959_._146_._peg_._802

71. Phosphatidylglycerol synthase (n-C12:0), EC 2.7.8.5
   Glycerol-3-phosphate + CDP-1,2-didodecanoylglycerol <=> CMP + Phosphatidylglycerophosphate didodecanoyl  (cytosol)
   Genes: 33959_._146_._peg_._802

72. Phosphatidylglycerol synthase (n-C16:1), EC 2.7.8.5
   Glycerol-3-phosphate + CDP-1,2-dihexadec-9-enoylglycerol <=> CMP + Phosphatidylglycerophosphate dihexadec-9-enoyl  (cytosol)
   Genes: 33959_._146_._peg_._802

73. Lysophospholipase L2 (2-acylglycerophosphotidate, n-C18:0), EC 3.1.1.5
   2 H+ + Glycerol-3-phosphate + ocdca => H2O + 2-octadecanoyl-sn-glycerol 3-phosphate  (cytosol)

74. Phospholipase A1 (phosphatidate, n-C18:0) (periplasm), EC 3.1.1.32
   H+ + ocdca + 2-octadecanoyl-sn-glycerol 3-phosphate => H2O + 1,2-dioctadecanoyl-sn-glycerol 3-phosphate  (cytosol)

75. CDP-diacylglycerol synthetase (n-C18:0), EC 2.7.7.41
   CTP + 1,2-dioctadecanoyl-sn-glycerol 3-phosphate <=> PPi + H+ + CDP-1,2-dioctadecanoylglycerol  (cytosol)
   Genes: 33959_._146_._peg_._1334

76. Phosphatidate phosphatase (n-C18:0), EC 3.1.3.4
   H2O + 1,2-dioctadecanoyl-sn-glycerol 3-phosphate => Phosphate + H+ + 1,2-Diacyl-sn-glycerol dioctadecanoyl  (cytosol)

77. stearoyl-UDP-glucosyltransferase (monoglucosyl)
   UDP-glucose + 1,2-Diacyl-sn-glycerol dioctadecanoyl => UDP + Monoglucosyl-1,2 distearoylglycerol  (cytosol)

78. stearoyl-UDP-glucosyltransferase (diglucosyl)
   UDP-glucose + Monoglucosyl-1,2 distearoylglycerol => UDP + Diglucosyl-1,2 distearoylglycerol  (cytosol)

79. stearoyl-lipoteichoic acid synthesis (n=24), linked, unsubstituted, EC 2.7.8.12
   24 CDPglycerol + Diglucosyl-1,2 distearoylglycerol <=> 24 CMP + 24 H+ + Stearoyllipoteichoic acid (n=24), linked, unsubstituted  (cytosol)
   Genes: 33959_._146_._peg_._1818

80. stearoyl-lipoteichoic acid synthesis (n=24), linked, glucose substituted, EC 2.4.1.52
   24 UDP-glucose + Stearoyllipoteichoic acid (n=24), linked, unsubstituted <=> 24 UDP + Stearoyllipoteichoic acid (n=24), linked, glucose substituted  (cytosol)
   Genes: 33959_._146_._peg_._1825

81. stearoyl-lipoteichoic acid synthesis (n=24), unlinked, D-alanine substituted
   24 ATP + 24 D-Alanine + Stearoyllipoteichoic acid (n=24), linked, unsubstituted => 24 PPi + 24 AMP + 48 H+ + Stearoyllipoteichoic acid (n=24), linked, D-alanine substituted  (cytosol)
   Genes: 33959_._146_._peg_._101 or 33959_._146_._peg_._102

82. stearoyl-lipoteichoic acid synthesis (n=24), linked, N-acetylglucosamine substituted, EC 2.7.8.-
   24 UDP-N-acetylglucosamine + Stearoyllipoteichoic acid (n=24), linked, unsubstituted => 24 UDP + Stearoyllipoteichoic acid (n=24), linked, N-acetyl-D-glucosamine  (cytosol)

83. isoheptadecanoyl-glycerol-3-phosphate O-acyltransferase, EC 2.3.1.15
   Glycerol-3-phosphate + fa11coa => CoA + 1-isoheptadecanoyl-sn-glycerol 3-phosphate  (cytosol)

84. isoheptadecanoyl-1-acylglycerol-3-phosphate O-acyltransferase, EC 2.3.1.51
   fa11coa + 1-isoheptadecanoyl-sn-glycerol 3-phosphate => CoA + H+ + 1,2-diisoheptadecanoyl-sn-glycerol 3-phosphate  (cytosol)

85. isoheptadecanoyl-phosphatidate cytidylyltransferase, EC 2.7.7.41
   CTP + 1,2-diisoheptadecanoyl-sn-glycerol 3-phosphate <=> PPi + H+ + CDP-1,2-diisoheptadecanoylglycerol  (cytosol)
   Genes: 33959_._146_._peg_._1334

86. isoheptadecanoyl-CDPdiacylglycerol-serine O-phosphatidyltransferase, EC 2.7.8.8
   L-Serine + CDP-1,2-diisoheptadecanoylglycerol => CMP + 2 H+ + Diisoheptadecanoylphosphatidylserine  (cytosol)

87. isoheptadecanoyl-phosphatidylserine decarboxylase, EC 4.1.1.65
   2 H+ + Diisoheptadecanoylphosphatidylserine => CO2 + Diisoheptadecanoylphosphatidylethanolamine  (cytosol)

88. isoheptadecanoyl-Diacylglycerol kinase, EC 2.7.1.107
   ADP + 1,2-diisoheptadecanoyl-sn-glycerol 3-phosphate => ATP + 1,2-Diisoheptadecanoyl-sn-glycerol  (cytosol)

89. isoheptadecanoyl-UDP-glucosyltransferase (monoglucosyl)
   UDP-glucose + 1,2-Diisoheptadecanoyl-sn-glycerol => UDP + Monoglucosyl-1,2 diisoheptadecanoylglycerol  (cytosol)

90. isoheptadecanoyl-UDP-glucosyltransferase (diglucosyl)
   UDP-glucose + Monoglucosyl-1,2 diisoheptadecanoylglycerol => UDP + Diglucosyl-1,2 diisoheptadecanoylglycerol  (cytosol)

91. isoheptadecanoyl-lipoteichoic acid synthesis (n=24), linked, unsubstituted, EC 2.7.8.12
   24 CDPglycerol + Diglucosyl-1,2 diisoheptadecanoylglycerol <=> 24 CMP + 24 H+ + Isoheptadecanoyllipoteichoic acid (n=24), linked, unsubstituted  (cytosol)
   Genes: 33959_._146_._peg_._1818

92. isoheptadecanoyl-lipoteichoic acid synthesis (n=24), linked, glucose substituted, EC 2.4.1.52
   24 UDP-glucose + Isoheptadecanoyllipoteichoic acid (n=24), linked, unsubstituted <=> 24 UDP + Isoheptadecanoyllipoteichoic acid (n=24), linked, glucose substituted  (cytosol)
   Genes: 33959_._146_._peg_._1825

93. isoheptadecanoyl-lipoteichoic acid synthesis (n=24), unlinked, D-alanine substituted
   24 ATP + 24 D-Alanine + Isoheptadecanoyllipoteichoic acid (n=24), linked, unsubstituted => 24 PPi + 24 AMP + 48 H+ + Isoheptadecanoyllipoteichoic acid (n=24), linked, D-alanine substituted  (cytosol)
   Genes: 33959_._146_._peg_._101 or 33959_._146_._peg_._102

94. isoheptadecanoyl-lipoteichoic acid synthesis (n=24), linked, N-acetylglucosamine substituted, EC 2.7.8.-
   24 UDP-N-acetylglucosamine + Isoheptadecanoyllipoteichoic acid (n=24), linked, unsubstituted => 24 UDP + Isoheptadecanoyllipoteichoic acid (n=24), linked, N-acetyl-D-glucosamine  (cytosol)

95. anteisoheptadecanoyl-glycerol-3-phosphate O-acyltransferase, EC 2.3.1.15
   Glycerol-3-phosphate + fa12coa => CoA + 1-anteisoheptadecanoyl-sn-glycerol 3-phosphate  (cytosol)

96. anteisoheptadecanoyl-1-acylglycerol-3-phosphate O-acyltransferase, EC 2.3.1.51
   fa12coa + 1-anteisoheptadecanoyl-sn-glycerol 3-phosphate => CoA + H+ + 1,2-dianteisoheptadecanoyl-sn-glycerol 3-phosphate  (cytosol)

97. anteisoheptadecanoyl-phosphatidate cytidylyltransferase, EC 2.7.7.41
   CTP + 1,2-dianteisoheptadecanoyl-sn-glycerol 3-phosphate <=> PPi + H+ + CDP-1,2-dianteisoheptadecanoylglycerol  (cytosol)
   Genes: 33959_._146_._peg_._1334

98. anteisoheptadecanoyl-CDPdiacylglycerol-serine O-phosphatidyltransferase, EC 2.7.8.8
   L-Serine + CDP-1,2-dianteisoheptadecanoylglycerol => CMP + 2 H+ + Dianteisoheptadecanoylphosphatidylserine  (cytosol)

99. anteisoheptadecanoyl-phosphatidylserine decarboxylase, EC 4.1.1.65
   2 H+ + Dianteisoheptadecanoylphosphatidylserine => CO2 + Dianteisoheptadecanoylphosphatidylethanolamine  (cytosol)

100. anteisoheptadecanoyl-Diacylglycerol kinase, EC 2.7.1.107
   ADP + 1,2-dianteisoheptadecanoyl-sn-glycerol 3-phosphate => ATP + 1,2-Dianteisoheptadecanoyl-sn-glycerol  (cytosol)

101. anteisoheptadecanoyl-UDP-glucosyltransferase (monoglucosyl)
   UDP-glucose + 1,2-Dianteisoheptadecanoyl-sn-glycerol => UDP + Monoglucosyl-1,2 dianteisoheptadecanoylglycerol  (cytosol)

102. anteisoheptadecanoyl-UDP-glucosyltransferase (diglucosyl)
   UDP-glucose + Monoglucosyl-1,2 dianteisoheptadecanoylglycerol => UDP + Diglucosyl-1,2 dianteisoheptadecanoylglycerol  (cytosol)

103. anteisoheptadecanoyl-lipoteichoic acid synthesis (n=24), linked, unsubstituted, EC 2.7.8.12
   24 CDPglycerol + Diglucosyl-1,2 dianteisoheptadecanoylglycerol <=> 24 CMP + 24 H+ + Anteisoheptadecanoyllipoteichoic acid (n=24), linked, unsubstituted  (cytosol)
   Genes: 33959_._146_._peg_._1818

104. anteisoheptadecanoyl-lipoteichoic acid synthesis (n=24), linked, glucose substituted, EC 2.4.1.52
   24 UDP-glucose + Anteisoheptadecanoyllipoteichoic acid (n=24), linked, unsubstituted <=> 24 UDP + Anteisoheptadecanoyllipoteichoic acid (n=24), linked, glucose substituted  (cytosol)
   Genes: 33959_._146_._peg_._1825

105. anteisoheptadecanoyl-lipoteichoic acid synthesis (n=24), unlinked, D-alanine substituted
   24 ATP + 24 D-Alanine + Anteisoheptadecanoyllipoteichoic acid (n=24), linked, unsubstituted => 24 PPi + 24 AMP + 48 H+ + Anteisoheptadecanoyllipoteichoic acid (n=24), linked, D-alanine substituted  (cytosol)
   Genes: 33959_._146_._peg_._101 or 33959_._146_._peg_._102

106. anteisoheptadecanoyl-lipoteichoic acid synthesis (n=24), linked, N-acetylglucosamine substituted, EC 2.7.8.-
   24 UDP-N-acetylglucosamine + Anteisoheptadecanoyllipoteichoic acid (n=24), linked, unsubstituted => 24 UDP + Anteisoheptadecanoyllipoteichoic acid (n=24), linked, N-acetyl-D-glucosamine  (cytosol)

107. NADH dehydrogenase (menaquinone-8 & 0 protons), EC 1.6.5.3
   NADH + H+ + Menaquinone 8 => NAD + Menaquinol 8  (cytosol)
   Genes: 33959_._146_._peg_._1444

108. quinone reductase, EC 1.6.5.2, 1.6.5.3
   NADH + H+ + 2-Demethylmenaquinone 8 <=> NAD + 2-Demethylmenaquinol 8  (cytosol)
   Genes: 33959_._146_._peg_._1444

109. rxn03185, EC 2.4.99.8
   CMP-N-acetylneuraminate + GD1a <=> CMP + H+ + GT1b  (cytosol)
   Genes: 33959_._146_._peg_._1281

110. rxn02687, EC 1.1.1.379, 1.2.1.-
   NAD + (R)-Mandelate <=> NADH + H+ + Benzoylformate  (cytosol)
   Genes: 33959_._146_._peg_._1440

111. 2-Aryl-2-methylmalonate carboxy-lyase, EC 4.1.1.76
   H+ + 2-Aryl-2-methylmalonate <=> CO2 + 2-Arylpropionate  (cytosol)
   Genes: 33959_._146_._peg_._879

112. ATP:sedoheptulose 1-phosphotransferase, EC 2.7.1.3
   ATP + Volemulose <=> ADP + Sedoheptulose 1-phosphate  (cytosol)
   Genes: 33959_._146_._peg_._860

113. reduced-riboflavin:NAD+ oxidoreductase, EC 1.5.1.30, 1.5.1.41
   NADH + 2 H+ + Riboflavin <=> NAD + Reduced riboflavin  (cytosol)
   Genes: 33959_._146_._peg_._1278

114. 2-Acetolactate carboxy-lyase, EC 4.1.1.5
   H+ + ALCTT => CO2 + ACTN  (cytosol)
   Genes: 33959_._146_._peg_._1232

115. NAD kinase (dTTP), EC 2.7.1.23
   NAD + TTP <=> NADP + H+ + dTDP  (cytosol)
   Genes: 33959_._146_._peg_._788

116. methionyl aminopeptidase
   H2O + gly-pro-L => Glycine + L-Proline  (cytosol)
   Genes: 33959_._146_._peg_._1922 or 33959_._146_._peg_._1274

117. isotetradecanoyl-phosphatidate cytidylyltransferase, EC 2.7.7.41
   CTP + 1,2-diisotetradecanoyl-sn-glycerol 3-phosphate <=> PPi + H+ + CDP-1,2-diisotetradecanoylglycerol  (cytosol)
   Genes: 33959_._146_._peg_._1334

118. lactate oxidation, EC 1.1.2.3
   L-Lactate + Ubiquinone-8 => Pyruvate + Ubiquinol-8  (cytosol)
   Genes: 33959_._146_._peg_._1377 or 33959_._146_._peg_._272 or 33959_._146_._peg_._463 or 33959_._146_._peg_._901

119. 2-Acetolactate pyruvate-lyase (carboxylating), EC 2.2.1.6
   TPP + ALCTT <=> Pyruvate + 2-Hydroxyethyl-ThPP  (cytosol)
   Genes: 33959_._146_._peg_._1231